Lipopolysaccharide biosynthesis - Taylorella asinigenitalis 14/45
KEGG pathway tat00540
Organism: Taylorella asinigenitalis 14/45 (Prokaryotes > Bacteria > Betaproteobacteria > Taylorella)
Genes are placed on KEGG's reference pathway by orthology. The organism may not use every step.
Class: Metabolism > Glycan biosynthesis and metabolism

KDO2-lipid A biosynthesis, Raetz pathway, LpxL-LpxM type (module M00060, partly present):
(1) UDP-N-acetyl-alpha-D-glucosamine => UDP-3-O-(3-hydroxytetradecanoyl)-N-acetylglucosamine. (3R)-3-Hydroxytetradecanoyl-[acyl-carrier protein] + UDP-N-acetyl-alpha-D-glucosamine <=> Acyl-carrier protein + UDP-3-O-(3-hydroxytetradecanoyl)-N-acetylglucosamine (R04567, EC 2.3.1.129). Catalysed by UDP-N-acetylglucosamine acyltransferase: lpxA (KUM_0092).
(2) UDP-3-O-(3-hydroxytetradecanoyl)-N-acetylglucosamine => UDP-3-O-(3-hydroxytetradecanoyl)-D-glucosamine. UDP-3-O-(3-hydroxytetradecanoyl)-N-acetylglucosamine + H2O <=> UDP-3-O-(3-hydroxytetradecanoyl)-D-glucosamine + Acetate (R04587, EC 3.5.1.108). Catalysed by UDP-3-O-[3-hydroxymyristoyl] N-acetylglucosamine deacetylase: lpxC (KUM_0625).
(3) UDP-3-O-(3-hydroxytetradecanoyl)-D-glucosamine => UDP-2,3-bis(3-hydroxytetradecanoyl)glucosamine. UDP-3-O-(3-hydroxytetradecanoyl)-D-glucosamine + (3R)-3-Hydroxytetradecanoyl-[acyl-carrier protein] <=> UDP-2,3-bis(3-hydroxytetradecanoyl)glucosamine + Acyl-carrier protein (R04550, EC 2.3.1.191). Catalysed by UDP-3-O-[3-hydroxymyristoyl] glucosamine N-acyltransferase: lpxD (KUM_0094).
(4) UDP-2,3-bis(3-hydroxytetradecanoyl)glucosamine => Lipid X. UDP-2,3-bis(3-hydroxytetradecanoyl)glucosamine + H2O <=> UMP + Lipid X (R04549, EC 3.6.1.54). Catalysed by UDP-2,3-diacylglucosamine hydrolase: lpxH (KUM_0382).
(5) UDP-2,3-bis(3-hydroxytetradecanoyl)glucosamine + Lipid X => Lipid A disaccharide. UDP-2,3-bis(3-hydroxytetradecanoyl)glucosamine + Lipid X <=> UDP + Lipid A disaccharide (R04606, EC 2.4.1.182). Catalysed by lipid-A-disaccharide synthase: lpxB (KUM_0091).
(6) Lipid A disaccharide => 2,3,2'3'-Tetrakis(3-hydroxytetradecanoyl)-D-glucosaminyl-1,6-beta-D-glucosamine 1,4'-bisphosphate. ATP + Lipid A disaccharide <=> ADP + 2,3,2'3'-Tetrakis(3-hydroxytetradecanoyl)-D-glucosaminyl-1,6-beta-D-glucosamine 1,4'-bisphosphate (R04657, EC 2.7.1.130). Catalysed by tetraacyldisaccharide 4'-kinase: lpxK (KUM_0131).
(7) 2,3,2'3'-Tetrakis(3-hydroxytetradecanoyl)-D-glucosaminyl-1,6-beta-D-glucosamine 1,4'-bisphosphate => 3-Deoxy-D-manno-octulosonyl-lipid IV(A). 2,3,2'3'-Tetrakis(3-hydroxytetradecanoyl)-D-glucosaminyl-1,6-beta-D-glucosamine 1,4'-bisphosphate + CMP-3-deoxy-D-manno-octulosonate <=> 3-Deoxy-D-manno-octulosonyl-lipid IV(A) + CMP (R04658, EC 2.4.99.12). Catalysed by 3-deoxy-D-manno-octulosonic-acid transferase: WaaA (KUM_0957).
(8) 3-Deoxy-D-manno-octulosonyl-lipid IV(A) => KDO2-lipid IVA. 3-Deoxy-D-manno-octulosonyl-lipid IV(A) + CMP-3-deoxy-D-manno-octulosonate <=> KDO2-lipid IVA + CMP (R05074, EC 2.4.99.13). Catalysed by 3-deoxy-D-manno-octulosonic-acid transferase: WaaA.
(9) KDO2-lipid IVA => Lauroyl-KDO2-lipid IV(A). Dodecanoyl-[acyl-carrier protein] + KDO2-lipid IVA <=> Lauroyl-KDO2-lipid IV(A) + Acyl-carrier protein (R05146, EC 2.3.1.241). Catalysed by Kdo2-lipid IVA lauroyltransferase/acyltransferase: htrB1 (KUM_1214), LpxL (KUM_1272).
(10) Lauroyl-KDO2-lipid IV(A) => KDO2-lipid A. Reaction R05075. No gene is listed for this step.

Further reactions:
- D-Arabinose 5-phosphate => 3-Deoxy-D-manno-octulosonate 8-phosphate. 3-Deoxy-D-manno-octulosonate 8-phosphate + Orthophosphate <=> Phosphoenolpyruvate + D-Arabinose 5-phosphate + H2O (R03254, EC 2.5.1.55). Catalysed by 2-dehydro-3-deoxyphosphooctonate aldolase (KDO 8-P synthase): KUM_1350.
- 3-Deoxy-D-manno-octulosonate 8-phosphate => 3-Deoxy-D-manno-octulosonate. 3-Deoxy-D-manno-octulosonate 8-phosphate + H2O <=> 3-Deoxy-D-manno-octulosonate + Orthophosphate (R03350, EC 3.1.3.45). Catalysed by 3-deoxy-D-manno-octulosonate 8-phosphate phosphatase (KDO 8-P phosphatase): kdsC (KUM_1385).
- 3-Deoxy-D-manno-octulosonate => CMP-3-deoxy-D-manno-octulosonate. CTP + 3-Deoxy-D-manno-octulosonate <=> Diphosphate + CMP-3-deoxy-D-manno-octulosonate (R03351, EC 2.7.7.38). Catalysed by 3-deoxy-manno-octulosonate cytidylyltransferase (CMP-KDO synthetase): kdsB (KUM_0133).
- Sedoheptulose 7-phosphate <=> D-glycero-beta-D-manno-Heptose 7-phosphate (R05645, EC 5.3.1.28). Catalysed by D-sedoheptulose 7-phosphate isomerase: KUM_1375.
- D-glycero-beta-D-manno-Heptose 7-phosphate => D-glycero-beta-D-manno-Heptose 1,7-bisphosphate. ATP + D-glycero-beta-D-manno-Heptose 7-phosphate <=> ADP + D-glycero-beta-D-manno-Heptose 1,7-bisphosphate (R05646, EC 2.7.1.167). Catalysed by D-glycero-beta-D-manno-heptose-7-phosphate kinase: rfaE (KUM_0410).
- D-glycero-beta-D-manno-Heptose 1,7-bisphosphate => D-glycero-beta-D-manno-Heptose 1-phosphate. D-glycero-beta-D-manno-Heptose 1,7-bisphosphate + H2O <=> D-glycero-beta-D-manno-Heptose 1-phosphate + Orthophosphate (R05647, EC 3.1.3.82). Catalysed by D-glycero-D-manno-heptose 1,7-bisphosphate phosphatase: KUM_0607.
- D-glycero-beta-D-manno-Heptose 1-phosphate => ADP-D-glycero-beta-D-manno-heptose. ATP + D-glycero-beta-D-manno-Heptose 1-phosphate <=> Diphosphate + ADP-D-glycero-beta-D-manno-heptose (R05644, EC 2.7.7.70). Catalysed by D-glycero-beta-D-manno-heptose 1-phosphate adenylyltransferase: rfaE (KUM_1394).
- Sedoheptulose 7-phosphate <=> D-glycero-alpha-D-manno-Heptose 7-phosphate (R09769, EC 5.3.1.28). Catalysed by D-sedoheptulose 7-phosphate isomerase: KUM_1375.
- D-glycero-alpha-D-manno-Heptose 1,7-bisphosphate => D-glycero-alpha-D-manno-Heptose 1-phosphate. D-glycero-alpha-D-manno-Heptose 1,7-bisphosphate + H2O <=> D-glycero-alpha-D-manno-Heptose 1-phosphate + Orthophosphate (R09771, EC 3.1.3.83). Catalysed by D-glycero-D-manno-heptose 1,7-bisphosphate phosphatase: KUM_0607.
- Octadecanoyl-[acyl-carrier protein] + H. pylori KDO2-lipid IVA <=> Stearoyl-KDO2-lipid IVA + Acyl-carrier protein (R12193, EC 2.3.1.-). Catalysed by Kdo2-lipid IVA lauroyltransferase/acyltransferase: htrB1, LpxL.
- D-Arabinose 5-phosphate <=> D-Ribulose 5-phosphate (R01530, EC 5.3.1.13). Catalysed by arabinose-5-phosphate isomerase: KUM_1386.
- 3-Deoxy-D-manno-octulosonyl-lipid IV(A) + CMP-3-deoxy-D-manno-octulosonate <=> Di[3-deoxy-D-manno-octulosonyl]-lipid IV(A) + CMP (R06285, EC 2.4.99.13). Catalysed by 3-deoxy-D-manno-octulosonic-acid transferase: WaaA.

Other genes on the map:
- WaaC (KUM_0956): heptosyl transferase I [K02841; EC 2.4.99.23]
- waaF (KUM_0974): ADP-heptose-LPS heptosyltransferase II [K02843; EC 2.4.99.24]
- KUM_0668: putative O-antigen ligase [K02847; EC 2.4.99.26]
